Porphyrin and chlorophyll metabolism in Aliivibrio salmonicida
Subsystem of Aliivibrio_salmonicida_A_A32_bc76__testmultiplegenomes_RAST_fbamodel_SEED_model (TheMEMOLab/SalmonMicrobialGenomeAtlas_SMGA), a genome-scale metabolic model of Aliivibrio salmonicida. It holds 23 reactions and 17 genes.
The model file names no subsystems; reactions are grouped by the subsystem or pathway that their identifiers have in BiGG, VMH, KEGG or MetaCyc, so a group may be only a fragment of its pathway.

reaction | equation | compartment | EC | gene rule | PMID
Uroporphyrinogen I carboxy-lyase | 4 H+ + UroporphyrinogenI -> 4 CO2 + CoproporphyrinogenI | cytosol_0 | 4.1.1.37 | Aliivibrio_salmonicida_A_A32_bc76__testmultiplegenomes.RAST.CDS.2662 | -
ATP:cob(I)yrinic acid-a,c-diamide Cobeta-adenosyltransferase | ATP + H+ + Cob(I)yrinate diamide -> Triphosphate + Adenosyl cobyrinate diamide | cytosol_0 | 2.5.1.17 | Aliivibrio_salmonicida_A_A32_bc76__testmultiplegenomes.RAST.CDS.3699 or (Aliivibrio_salmonicida_A_A32_bc76__testmultiplegenomes.RAST.CDS.4038 or Aliivibrio_salmonicida_A_A32_bc76__testmultiplegenomes.RAST.CDS.2010 or Aliivibrio_salmonicida_A_A32_bc76__testmultiplegenomes.RAST.CDS.4037) | -
adenosylcobyric acid synthase (glutamine-hydrolysing) | 4 H2O + 4 ATP + 4 L-Glutamine + Adenosyl cobyrinate diamide -> 4 ADP + 4 Phosphate + 4 L-Glutamate + 4 H+ + Adenosylcobyric acid | cytosol_0 | 6.3.5.10 | Aliivibrio_salmonicida_A_A32_bc76__testmultiplegenomes.RAST.CDS.2894 | -
adenosylcobyric acid:(R)-1-aminopropan-2-yl phosphate ligase | ATP + (R)-1-Aminopropan-2-yl phosphate + Adenosylcobyric acid -> ADP + Phosphate + H+ + Adenosyl cobinamide phosphate | cytosol_0 | 6.3.1.10 | Aliivibrio_salmonicida_A_A32_bc76__testmultiplegenomes.RAST.CDS.2401 | -
Adenosyl cobinamide phosphate guanyltransferase | Adenosyl cobinamide phosphate + GTP -> H+ + Adenosylcobinamide-GDP + PPi | cytosol_0 | 2.7.7.62 | unknown gene | -
Adenosylcobalamin 5'-phosphate synthase | Adenosylcobinamide-GDP + alpha-Ribazole -> H+ + Calomide + GMP | cytosol_0 | 2.7.8.26 | unknown gene | -
adenosylcobyric acid:(R)-1-aminopropan-2-ol ligase (ADP-forming) | ATP + 1-Aminopropan-2-ol + Adenosylcobyric acid -> ADP + Phosphate + H+ + Adenosyl cobinamide | cytosol_0 | 6.3.1.10 | Aliivibrio_salmonicida_A_A32_bc76__testmultiplegenomes.RAST.CDS.2401 | -
Adenosyl cobinamide kinase | ATP + Adenosyl cobinamide -> ADP + H+ + Adenosyl cobinamide phosphate | cytosol_0 | 2.7.1.156 | Aliivibrio_salmonicida_A_A32_bc76__testmultiplegenomes.RAST.CDS.1611 | -
rxn04413 | GTP + Adenosyl cobinamide -> GDP + H+ + Adenosyl cobinamide phosphate | cytosol_0 | 2.7.1.156 | Aliivibrio_salmonicida_A_A32_bc76__testmultiplegenomes.RAST.CDS.1611 | -
5 aminolevulinate hydro lyase adding 5 aminolevulinate and cyclizing porphobilinogen forming | 2 5-Aminolevulinate -> 2 H2O + H+ + Porphobilinogen | cytosol_0 | 4.2.1.24 | Aliivibrio_salmonicida_A_A32_bc76__testmultiplegenomes.RAST.CDS.44 | -
porphobilinogen 4 2 carboxyethyl 3 carboxymethylpyrrol 2 ylmethyltransferase hydrolysing | H2O + 4 Porphobilinogen -> 4 NH3 + Hydroxymethylbilane | cytosol_0 | 2.5.1.61, 4.3.1.8 | Aliivibrio_salmonicida_A_A32_bc76__testmultiplegenomes.RAST.CDS.56 | -
Hydroxymethylbilane hydro-lyase(cyclizing) | Hydroxymethylbilane <-> H2O + UroporphyrinogenIII | cytosol_0 | 4.2.1.75 | Aliivibrio_salmonicida_A_A32_bc76__testmultiplegenomes.RAST.CDS.55 | -
Uroporphyrinogen-III carboxy-lyase | 4 H+ + UroporphyrinogenIII -> 4 CO2 + CoproporphyrinogenIII | cytosol_0 | 4.1.1.37 | Aliivibrio_salmonicida_A_A32_bc76__testmultiplegenomes.RAST.CDS.2662 | -
coproporphyrinogen III S adenosyl L methionine oxidoreductasedecarboxylating | 2 S-Adenosyl-L-methionine + CoproporphyrinogenIII -> 2 CO2 + 2 L-Methionine + ProtoporphyrinogenIX + 2 5'-Deoxyadenosine | cytosol_0 | 1.3.98.3, 1.3.99.22 | Aliivibrio_salmonicida_A_A32_bc76__testmultiplegenomes.RAST.CDS.73 or Aliivibrio_salmonicida_A_A32_bc76__testmultiplegenomes.RAST.CDS.72 | -
Coproporphyrinogen:oxygen oxidoreductase(decarboxylating) | O2 + 2 H+ + CoproporphyrinogenIII -> 2 H2O + 2 CO2 + ProtoporphyrinogenIX | cytosol_0 | 1.3.3.3 | Aliivibrio_salmonicida_A_A32_bc76__testmultiplegenomes.RAST.CDS.3222 | -
S-Adenosyl-L-methionine:uroporphyrin-III C-methyltransferase | NAD + Precorrin 2 <-> NADH + 2 H+ + Sirohydrochlorin | cytosol_0 | 1.3.1.76 | Aliivibrio_salmonicida_A_A32_bc76__testmultiplegenomes.RAST.CDS.1068 | -
S-Adenosyl-L-methionine:uroporphyrin-III C-methyltransferase | 2 H+ + Siroheme <-> Sirohydrochlorin + Fe2+ | cytosol_0 | 4.99.1.4 | Aliivibrio_salmonicida_A_A32_bc76__testmultiplegenomes.RAST.CDS.1068 | -
protoheme ferro lyase protoporphyrin forming | Protoporphyrin + Fe2+ <-> Heme + 2 H+ | cytosol_0 | 4.99.1.1 | Aliivibrio_salmonicida_A_A32_bc76__testmultiplegenomes.RAST.CDS.799 | -
(S)-4-Amino-5-oxopentanoate 4,5-aminomutase | 5-Aminolevulinate <-> L-Glutamate1-semialdehyde | cytosol_0 | 5.4.3.8 | Aliivibrio_salmonicida_A_A32_bc76__testmultiplegenomes.RAST.CDS.2408 | -
ATP:cobinamide Cobeta-adenosyltransferase | ATP + H+ + Cobinamide -> Triphosphate + Adenosyl cobinamide | cytosol_0 | 2.5.1.17 | Aliivibrio_salmonicida_A_A32_bc76__testmultiplegenomes.RAST.CDS.3699 or (Aliivibrio_salmonicida_A_A32_bc76__testmultiplegenomes.RAST.CDS.4038 or Aliivibrio_salmonicida_A_A32_bc76__testmultiplegenomes.RAST.CDS.4037 or Aliivibrio_salmonicida_A_A32_bc76__testmultiplegenomes.RAST.CDS.2010) | -
ATP:cob(I)alamin Co-beta-adenosyltransferase | ATP + Cbl -> Calomide + Triphosphate | cytosol_0 | 2.5.1.17 | Aliivibrio_salmonicida_A_A32_bc76__testmultiplegenomes.RAST.CDS.3699 or (Aliivibrio_salmonicida_A_A32_bc76__testmultiplegenomes.RAST.CDS.4037 or Aliivibrio_salmonicida_A_A32_bc76__testmultiplegenomes.RAST.CDS.2010 or Aliivibrio_salmonicida_A_A32_bc76__testmultiplegenomes.RAST.CDS.4038) | -
Nicotinate nucleotide dimethylbenzimidazole phospho D ribosyltransferase | Nicotinate ribonucleotide + Dimethylbenzimidazole -> alpha-Ribazole 5'-phosphate + Niacin + H+ | cytosol_0 | 2.4.2.21 | unknown gene | -
alpha-ribazole 5-phosphate phosphatase | H2O + alpha-Ribazole 5'-phosphate -> alpha-Ribazole + Phosphate | cytosol_0 | 3.1.3.73 | unknown gene | -